Pathway: One carbon pool by folate - Rhizobium sp. C104
KEGG pathway rhic00670
Organism: Rhizobium sp. C104 (Prokaryotes > Bacteria > Alphaproteobacteria > Rhizobium)
Projected from a reference pathway through KEGG orthologs, so not all of it need apply to this organism.
Only part of this genome's gene assignments is listed here.
Class: Metabolism > Metabolism of cofactors and vitamins

## Reactions
* 5,10-Methylenetetrahydrofolate <=> 5,10-Methenyltetrahydrofolate. 5,10-Methylenetetrahydrofolate + NADP+ <=> 5,10-Methenyltetrahydrofolate + NADPH (R01220, EC 1.5.1.5). Catalysed by methylenetetrahydrofolate dehydrogenase (NADP+) / methenyltetrahydrofolate cyclohydrolase: folD (MF410_15535).
* 5,10-Methenyltetrahydrofolate <=> 10-Formyltetrahydrofolate. 5,10-Methenyltetrahydrofolate + H2O <=> 10-Formyltetrahydrofolate + H+ (R01655, EC 3.5.4.9). Catalysed by methylenetetrahydrofolate dehydrogenase (NADP+) / methenyltetrahydrofolate cyclohydrolase: folD.
* Choline => Betaine aldehyde. Choline + Acceptor <=> Betaine aldehyde + Reduced acceptor (R01025, EC 1.1.99.1). Catalysed by choline dehydrogenase: betA (MF410_13030).
* L-Methionine => S-Adenosyl-L-methionine. Orthophosphate + Diphosphate + S-Adenosyl-L-methionine <=> ATP + L-Methionine + H2O (R00177, EC 2.5.1.6). Catalysed by S-adenosylmethionine synthetase: metK (MF410_17280).
* Tetrahydrofolate <=> 5,10-Methylenetetrahydrofolate. [Protein]-S8-aminomethyldihydrolipoyllysine + Tetrahydrofolate <=> Dihydrolipoylprotein + 5,10-Methylenetetrahydrofolate + Ammonia (R04125, EC 2.1.2.10). Catalysed by glycine cleavage system T protein (aminomethyltransferase): gcvT (MF410_07385).
* 5,10-Methenyltetrahydrofolate => Folinic acid. Folinic acid <=> 5,10-Methenyltetrahydrofolate + H2O (R02300, EC 2.1.2.10). Catalysed by glycine cleavage system T protein (aminomethyltransferase): gcvT.
* 10-Formyltetrahydrofolate => Tetrahydrofolate. 10-Formyltetrahydrofolate + H2O <=> Formate + Tetrahydrofolate (R00944, EC 3.5.1.10). Catalysed by formyltetrahydrofolate deformylase: purU (MF410_08680), purU (MF410_18085), purU (MF410_26050).
* 10-Formyltetrahydrofolate <=> Tetrahydrofolate. 10-Formyltetrahydrofolate + 1-(5'-Phosphoribosyl)-5-amino-4-imidazolecarboxamide <=> Tetrahydrofolate + 1-(5'-Phosphoribosyl)-5-formamido-4-imidazolecarboxamide (R04560, EC 2.1.2.3). Catalysed by phosphoribosylaminoimidazolecarboxamide formyltransferase / IMP cyclohydrolase: purH (MF410_19545).

## Other genes on the map
* lpdA (MF410_08780): dihydrolipoyl dehydrogenase [K00382; EC 1.8.1.4]
* lpdA (MF410_20725): dihydrolipoyl dehydrogenase [K00382; EC 1.8.1.4]
* lpdA (MF410_34865): dihydrolipoyl dehydrogenase [K00382; EC 1.8.1.4]
